Tetracycline biosynthesis in Microcoleus sp. PCC 7113
Subsystem of Path2Models BMID000000142283, a genome-scale metabolic model of Microcoleus sp. PCC 7113. It holds 1 reaction and 4 genes.
The model assigns no subsystems; reactions are grouped by the KEGG pathway of their KEGG reaction, so a group may be only a fragment of its pathway. Arrows are two-way because the pipeline did not curate directions.

- H(+) + malonyl-CoA(5-) + ADP + phosphate ⇌ acetyl-CoA(4-) + ATP + bicarbonate in the intracellular. Acetyl-CoA:carbon-dioxide ligase (ADP-forming) (EC 6.4.1.2), encoded by Mic7113_1917 or Mic7113_2097 or Mic7113_3724 or Mic7113_4538.

Genes: Mic7113_1917, Mic7113_2097, Mic7113_3724, Mic7113_4538